One subsystem of 2702.104 (emmamglass/Gardnerella_Pangenome), a genome-scale metabolic model of Gardnerella vaginalis: 9 reactions and 7 genes.
The model file names no subsystems; reactions are grouped by the subsystem or pathway that their identifiers have in BiGG, VMH, KEGG or MetaCyc, so a group may be only a fragment of its pathway.
The model names genes by KEGG entries, such as gvg:HMPREF0421_21152. These are probably homologs, not this organism's own genes.

reaction | equation | compartment | EC | gene rule | PMID
Atp:(R)-5-Diphosphomevalonate Carboxy-Lyase (Adding Atp; Isopentenyl-Diphosphate-Forming) | 5-diphosphomevalonate + ATP → Isopentenyldiphosphate + ADP + Phosphate + CO2 | cytosol | 4.1.1.33 | gvg:HMPREF0421_21152 | -
Isopentenylpyrophosphate Isomerase | Isopentenyldiphosphate ⇌ DMAPP | cytosol | 5.3.3.2 | gvh:HMPREF9231_0386 or gvg:HMPREF0421_21151 | -
(2E,6E)-farnesyl diphosphate synthetase | Isopentenyldiphosphate + DMAPP → PPi + H+ + Geranyldiphosphate | cytosol | 2.5.1.1 | gvg:HMPREF0421_20604 | -
(2E,6E)-farnesyl diphosphate synthase | Geranyldiphosphate + Isopentenyldiphosphate → Farnesyldiphosphate + PPi + H+ | cytosol | 2.5.1.10 | gvg:HMPREF0421_20604 | -
Trans,Trans-Farnesyl-Diphosphate:Isopentenyl-Diphosphate Farnesyltranstransferase | Isopentenyldiphosphate + Farnesyldiphosphate → Geranylgeranyl diphosphate + PPi + H+ | cytosol | 2.5.1.29 | gvg:HMPREF0421_20604 | -
Di-Trans,Poly-Cis-Decaprenyl-Diphosphate:Isopentenyl-Diphosphate | trans,trans,cis-Geranylgeranyl diphosphate + 7 Isopentenyldiphosphate → 7 PPi + 7 H+ + Bactoprenyl diphosphate | cytosol | 2.5.1.31 | gvg:HMPREF0421_20508 | -
(E)-4-hydroxy-3-methylbut-2-en-1-yl diphosphate reductase | 1-Hydroxy-2-methyl-2-butenyl 4-diphosphate + NADH + H+ → DMAPP + H2O + NAD | cytosol | 1.17.1.2 | tfr:BR63_04245 | -
(E)-4-hydroxy-3-methylbut-2-en-1-yl diphosphate reductase | NADPH + H+ + 1-Hydroxy-2-methyl-2-butenyl 4-diphosphate → H2O + NADP + Isopentenyldiphosphate | cytosol | 1.17.1.2 | tfr:BR63_04245 | -
Hydroxymethylglutaryl-Coa Reductase | Mevalonic acid + 2 NAD + CoA ⇌ 2 NADH + 2 H+ + HMG-CoA | cytosol | 1.1.1.88 | gvg:HMPREF0421_21108 | -

Genes: gvg:HMPREF0421_21152, tfr:BR63_04245, gvh:HMPREF9231_0386, gvg:HMPREF0421_21151, gvg:HMPREF0421_20508, gvg:HMPREF0421_21108, gvg:HMPREF0421_20604

Subsystem: Terpenoid backbone biosynthesis